Inositol phosphate metabolism in Campylobacter coli BIGS0003
Subsystem of AGORA2 Campylobacter coli BIGS0003, a genome-scale metabolic model of Campylobacter coli BIGS0003, version 2.01. It holds 5 reactions and 6 genes.

1. 1-Phosphatidyl-1D-Myo-Inositol-3, 4-Bisphosphate 4-Phosphohydrolase (HMR_6549), EC 3.1.3.66
   Water + 1-phosphatidyl-1D-myo-inositol 3,4-bisphosphate(5-) → 1-phosphatidyl-1D-myo-inositol 3-phosphate(3-) + hydrogenphosphate  (cytosol)
   Genes: IC04_RS0106100

2. Inositol-1, 4, 5-Trisphosphate 3-Kinase (MI145PK)
   ATP + 1D-myo-inositol 1,4,5-trisphosphate(6-) → ADP + proton + 1D-myo-inositol 1,3,4,5-tetrakisphosphate(8-)  (cytosol)
   Genes: WP_038855735.1 or IC04_RS0107790

3. Inositol-3, 4-Bisphosphate 4-Phosphatase (MI34PP), EC 3.1.3.66
   Water + 1D-myo-Inositol 3,4-bisphosphate → 1D-myo-inositol 3-phosphate(2-) + hydrogenphosphate  (cytosol)
   Genes: IC04_RS0106100

4. myo-Inositol-hexakisphosphate 6-phosphohydrolase (MINOHPPH)
   Water + myo-inositol hexakisphosphate(12-) ⇌ myo-inositol 1,3,4,5,6-pentakisphosphate(10-) + hydrogenphosphate  (cytosol)
   Genes: IC04_RS0102085 or IC04_RS0100135

5. ATP:1-phosphatidyl-1D-myo-inositol-4-phosphate 5-phosphotransferase (PMIPPT)
   ATP + 1-phosphatidyl-1D-myo-inositol 4-phosphate(3-) ⇌ ADP + proton + phosphatidylinositol 4,5-bisphosphate  (cytosol)
   Genes: WP_038854718.1

Genes: IC04_RS0106100, WP_038855735.1, IC04_RS0107790, IC04_RS0102085, IC04_RS0100135, WP_038854718.1